One subsystem of L_paracasei (cdanielmachado/carveme_paper), a genome-scale metabolic model of an organism or community that the file does not name: 6 reactions and 2 genes.
The model file names no subsystems; reactions are grouped by the subsystem or pathway that their identifiers have in BiGG, VMH, KEGG or MetaCyc, so a group may be only a fragment of its pathway.

- 3-Dehydroshikimate → H2O + 3,4-Dihydroxybenzoate in the cytosol. Dehydroshikimate dehydratase (EC 4.2.1.118), no gene assigned.
- O2 + 3,4-Dihydroxybenzoate → 2 H+ + Cis,cis-Butadiene-1,2,4-tricarboxylate in the cytosol. Protocatechuate 3 4 dioxygenase (EC 1.13.11.3), no gene assigned.
- H+ + Cis,cis-Butadiene-1,2,4-tricarboxylate → 4-Carboxymuconolactone in the cytosol. MUCCY kt (EC 5.5.1.2), no gene assigned.
- H+ + 4-Carboxymuconolactone → CO2 + 5-Oxo-4,5-dihydrofuran-2-acetate in the cytosol. 4CMLCL kt (EC 4.1.1.44), encoded by ATCCSD5275_00386.
- H2O + 5-Oxo-4,5-dihydrofuran-2-acetate → H+ + 3-Oxoadipate in the cytosol. 3-oxoadipate enol-lactone hydrolase (EC 3.1.1.24), encoded by ATCCSD5275_00693.
- Succinyl-CoA + 3-Oxoadipate → 3-Oxoadipyl-CoA + Succinate in the cytosol. 3-oxoadipate CoA-transferase (EC 2.8.3.6), no gene assigned.

Genes: ATCCSD5275_00386, ATCCSD5275_00693

Subsystem: Aromatic Compounds Degradation, B Ketoadipate pathway